# Metabolic pathways - Streptomyces griseorubiginosus (part 10 of 10)
KEGG pathway sge01100
Organism: Streptomyces griseorubiginosus (Prokaryotes > Bacteria > Actinomycetota > Streptomyces)
Genes are placed on KEGG's reference pathway by orthology. The organism may not use every step.

## Further reactions
- Nicotinamide D-ribonucleotide <=> Nicotinate D-ribonucleotide. Nicotinamide D-ribonucleotide + H2O <=> Nicotinate D-ribonucleotide + Ammonia (R02322, EC 3.5.1.42). Catalysed by nicotinamide-nucleotide amidase: cinA (DWG14_02300).
- L-Rhamnose <=> L-Rhamnulose (R02437, EC 5.3.1.14). Catalysed by L-rhamnose isomerase / sugar isomerase: xylA_1 (DWG14_01018).
- L-Rhamnulose <=> L-Rhamnulose 1-phosphate. ATP + L-Rhamnulose <=> ADP + L-Rhamnulose 1-phosphate (R03014, EC 2.7.1.5). Catalysed by rhamnulokinase: rhaB.
- Deoxycytidine <=> Deoxyuridine. Deoxycytidine + H2O <=> Deoxyuridine + Ammonia (R02485, EC 3.5.4.5). Catalysed by cytidine deaminase: cdd, bsr.
- Deoxyuridine <=> dUMP. ATP + Deoxyuridine <=> ADP + dUMP (R02099, EC 2.7.1.21). Catalysed by thymidine kinase: tdk.
- Deoxyuridine <=> dUMP. dUMP + H2O <=> Deoxyuridine + Orthophosphate (R02102, EC 3.1.3.5). Catalysed by 5'-nucleotidase: yhcR; 5'-nucleotidase: nagD; 5'-nucleotidase / UDP-sugar diphosphatase: DWG14_03632.
- Deoxyuridine <=> Uracil. Deoxyuridine + Orthophosphate <=> Uracil + 2-Deoxy-D-ribose 1-phosphate (R02484, EC 2.4.2.4, 2.4.2.1). Catalysed by thymidine phosphorylase: deoA; purine-nucleoside phosphorylase: punA.
- (R)-S-Lactoylglutathione <=> Methylglyoxal. (R)-S-Lactoylglutathione <=> Glutathione + Methylglyoxal (R02530, EC 4.4.1.5). Catalysed by lactoylglutathione lyase: gloA_2 (DWG14_05249), catE (DWG14_05488).
- beta-D-Fructose 6-phosphate <=> alpha-D-Glucose 6-phosphate. alpha-D-Glucose 6-phosphate <=> beta-D-Fructose 6-phosphate (R02740, EC 5.3.1.9). Catalysed by glucose-6-phosphate isomerase: pgi_1, pgi_2.
- 2-Deoxy-D-ribose 5-phosphate <=> D-Glyceraldehyde 3-phosphate. 2-Deoxy-D-ribose 5-phosphate <=> D-Glyceraldehyde 3-phosphate + Acetaldehyde (R01066, EC 4.1.2.4). Catalysed by deoxyribose-phosphate aldolase: deoC (DWG14_03189).
- 2-Deoxy-D-ribose 5-phosphate <=> Deoxyribose. 2-Deoxy-D-ribose 5-phosphate + ADP <=> Deoxyribose + ATP (R02750, EC 2.7.1.15). Catalysed by ribokinase: rbsK_rbiA, rbsK.
- 3-Oxoacyl-[acyl-carrier protein] <=> (3R)-3-Hydroxyacyl-[acyl-carrier protein]. (3R)-3-Hydroxyacyl-[acyl-carrier protein] + NADP+ <=> 3-Oxoacyl-[acyl-carrier protein] + NADPH + H+ (R02767, EC 1.1.1.100). Catalysed by 3-oxoacyl-[acyl-carrier protein] reductase: fabG_4, fabG_7, bdcA, fabG_16, fabG_18, fabG_24, fabG1_2, novJ_2, fabG_27, fabG_28, ydaD.
- UDP-N-acetylmuramoyl-L-alanine <=> UDP-N-acetylmuramoyl-L-alanyl-D-glutamate. ATP + UDP-N-acetylmuramoyl-L-alanine + D-Glutamate <=> ADP + Orthophosphate + UDP-N-acetylmuramoyl-L-alanyl-D-glutamate (R02783, EC 6.3.2.9). Catalysed by UDP-N-acetylmuramoylalanine--D-glutamate ligase: murD_1 (DWG14_06247).
- UDP-N-acetylmuramoyl-L-alanyl-gamma-D-glutamyl-L-lysine <=> UDPMurNAc(oyl-L-Ala-D-gamma-Glu-L-Lys-D-Ala-D-Ala). ATP + UDP-N-acetylmuramoyl-L-alanyl-gamma-D-glutamyl-L-lysine + D-Alanyl-D-alanine <=> ADP + Orthophosphate + UDPMurNAc(oyl-L-Ala-D-gamma-Glu-L-Lys-D-Ala-D-Ala) (R04573, EC 6.3.2.10). Catalysed by UDP-N-acetylmuramoyl-tripeptide--D-alanyl-D-alanine ligase: murF.
- UDPMurNAc(oyl-L-Ala-D-gamma-Glu-L-Lys-D-Ala-D-Ala) <=> MurAc(oyl-L-Ala-D-gamma-Glu-L-Lys-D-Ala-D-Ala)-diphospho-undecaprenol. UDPMurNAc(oyl-L-Ala-D-gamma-Glu-L-Lys-D-Ala-D-Ala) + di-trans,poly-cis-Undecaprenyl phosphate <=> UMP + MurAc(oyl-L-Ala-D-gamma-Glu-L-Lys-D-Ala-D-Ala)-diphospho-undecaprenol (R05629, EC 2.7.8.13). Catalysed by phospho-N-acetylmuramoyl-pentapeptide-transferase: mraY.
- MurAc(oyl-L-Ala-D-gamma-Glu-L-Lys-D-Ala-D-Ala)-diphospho-undecaprenol <=> Undecaprenyl-diphospho-N-acetylmuramoyl-(N-acetylglucosamine)-L-alanyl-gamma-D-glutamyl-L-lysyl-D-alanyl-D-alanine. MurAc(oyl-L-Ala-D-gamma-Glu-L-Lys-D-Ala-D-Ala)-diphospho-undecaprenol + UDP-N-acetyl-alpha-D-glucosamine <=> Undecaprenyl-diphospho-N-acetylmuramoyl-(N-acetylglucosamine)-L-alanyl-gamma-D-glutamyl-L-lysyl-D-alanyl-D-alanine + UDP (R05662, EC 2.4.1.227). Catalysed by UDP-N-acetylglucosamine--N-acetylmuramyl-(pentapeptide) pyrophosphoryl-undecaprenol N-acetylglucosamine transferase: murG.
- Undecaprenyl-diphospho-N-acetylmuramoyl-(N-acetylglucosamine)-L-alanyl-gamma-D-glutamyl-L-lysyl-D-alanyl-D-alanine <=> Undecaprenyl-diphospho-N-acetylmuramoyl-(N-acetylglucosamine)-L-alanyl-D-isoglutaminyl-L-lysyl-D-alanyl-D-alanine. ATP + Undecaprenyl-diphospho-N-acetylmuramoyl-(N-acetylglucosamine)-L-alanyl-gamma-D-glutamyl-L-lysyl-D-alanyl-D-alanine + Ammonia <=> ADP + Orthophosphate + Undecaprenyl-diphospho-N-acetylmuramoyl-(N-acetylglucosamine)-L-alanyl-D-isoglutaminyl-L-lysyl-D-alanyl-D-alanine (R05030, EC 6.3.5.13). Catalysed by lipid II isoglutaminyl synthase (glutamine-hydrolysing): cobB_4 (DWG14_07281); lipid II isoglutaminyl synthase (glutamine-hydrolysing): murD_2 (DWG14_07282).
- XTP <=> Xanthosine 5'-phosphate. XTP + H2O <=> Xanthosine 5'-phosphate + Diphosphate (R02720, EC 3.6.1.66). Catalysed by XTP/dITP diphosphohydrolase: DWG14_05216.
- 5-Hydroxyindoleacetaldehyde <=> Serotonin. Serotonin + H2O + Oxygen <=> 5-Hydroxyindoleacetaldehyde + Ammonia + Hydrogen peroxide (R02908, EC 1.4.3.4). Catalysed by monoamine oxidase: aofH_1, aofH_2.
- Pantetheine <=> Pantetheine 4'-phosphate. ATP + Pantetheine <=> ADP + Pantetheine 4'-phosphate (R02971, EC 2.7.1.33). Catalysed by type I pantothenate kinase: coaA; type III pantothenate kinase: coaX.
- UDP-N-acetylmuramoyl-L-alanine <=> UDP-N-acetylmuramate. ATP + UDP-N-acetylmuramate + L-Alanine <=> ADP + Orthophosphate + UDP-N-acetylmuramoyl-L-alanine (R03193, EC 6.3.2.8). Catalysed by UDP-N-acetylmuramate--alanine ligase: murC (DWG14_02061).
- O-Acetyl-L-homoserine <=> L-Cystathionine. O-Acetyl-L-homoserine + L-Cysteine <=> L-Cystathionine + Acetate (R03217, EC 2.5.1.48). Catalysed by cystathionine gamma-synthase: metB.
- 4-Trimethylammoniobutanal <=> 4-Trimethylammoniobutanoate. 4-Trimethylammoniobutanal + NAD+ + H2O <=> 4-Trimethylammoniobutanoate + NADH + H+ (R03283, EC 1.2.1.3). Catalysed by aldehyde dehydrogenase (NAD+): betB_1, aldA, yfmT, geoB_1, ald_2, alkH, geoB_2.
- 2-Carboxy-2,5-dihydro-5-oxofuran-2-acetate <=> 3-Carboxy-cis,cis-muconate (R03307, EC 5.5.1.2). Catalysed by 3-carboxy-cis,cis-muconate cycloisomerase: pcaB (DWG14_01474).
- 3-Carboxy-cis,cis-muconate <=> 3,4-Dihydroxybenzoate. 3,4-Dihydroxybenzoate + Oxygen <=> 3-Carboxy-cis,cis-muconate (R01631, EC 1.13.11.3). Catalysed by protocatechuate 3,4-dioxygenase, alpha subunit: pcaG (DWG14_01473); protocatechuate 3,4-dioxygenase, beta subunit: pcaH (DWG14_01472).
- 2-Carboxy-2,5-dihydro-5-oxofuran-2-acetate <=> 2-Oxo-2,3-dihydrofuran-5-acetate. 2-Carboxy-2,5-dihydro-5-oxofuran-2-acetate <=> 2-Oxo-2,3-dihydrofuran-5-acetate + CO2 (R03470, EC 4.1.1.44). Catalysed by 4-carboxymuconolactone decarboxylase: DWG14_00646, DWG14_06899; 3-oxoadipate enol-lactonase / 4-carboxymuconolactone decarboxylase: catD_1, catD_2.
- 2',3'-Cyclic AMP <=> 3'-AMP. 2',3'-Cyclic AMP + H2O <=> 3'-AMP (R03537, EC 3.1.4.16). Catalysed by 2',3'-cyclic-nucleotide 2'-phosphodiesterase / 3'-nucleotidase: yfkN (DWG14_03932), cpdB (DWG14_06339).
- 3'-AMP <=> Adenosine. 3'-AMP + H2O <=> Adenosine + Orthophosphate (R01562, EC 3.1.3.6). Catalysed by 2',3'-cyclic-nucleotide 2'-phosphodiesterase / 3'-nucleotidase: yfkN, cpdB.
- 2',3'-Cyclic UMP <=> 3'-UMP. 2',3'-Cyclic UMP + H2O <=> 3'-UMP (R03538, EC 3.1.4.16). Catalysed by 2',3'-cyclic-nucleotide 2'-phosphodiesterase / 3'-nucleotidase: yfkN, cpdB.
- 3'-UMP <=> Uridine. 3'-UMP + H2O <=> Uridine + Orthophosphate (R01877, EC 3.1.3.6). Catalysed by 2',3'-cyclic-nucleotide 2'-phosphodiesterase / 3'-nucleotidase: yfkN, cpdB.
- Carbamate <=> Carbamoyl phosphate. ATP + Carbamate <=> ADP + Carbamoyl phosphate (R01395, EC 2.7.2.2, 6.3.5.5). Catalysed by carbamate kinase: arcC1; carbamoyl-phosphate synthase large subunit: carB_2; carbamoyl-phosphate synthase small subunit: carA_1.
- D-Allose 6-phosphate <=> D-Allulose 6-phosphate (R09030, EC 5.3.1.6). Catalysed by ribose 5-phosphate isomerase B: rpiB_1, rpiB_2.
- L-Selenocysteine <=> L-Alanine + Hydrogen selenide. L-Selenocysteine + Reduced acceptor <=> Hydrogen selenide + L-Alanine + Acceptor (R03599, EC 4.4.1.16). Catalysed by cysteine desulfurase / selenocysteine lyase: csd_1 (DWG14_06461).
- 5,6-Dihydroxyindole <=> Indole-5,6-quinone. 2 5,6-Dihydroxyindole + Oxygen <=> 2 Indole-5,6-quinone + 2 H2O (R04884, EC 1.14.18.1). Catalysed by tyrosinase: melC2_1, melC2_2.
- 2-Dehydro-3-deoxy-L-fuconate <=> L-Fuconate. L-Fuconate <=> 2-Dehydro-3-deoxy-L-fuconate + H2O (R03688, EC 4.2.1.68). Catalysed by L-fuconate dehydratase: DWG14_01190, DWG14_07247.
- Aminoacetone <=> Methylglyoxal. Aminoacetone + H2O + Oxygen <=> Methylglyoxal + Ammonia + Hydrogen peroxide (R02529, EC 1.4.3.21, 1.4.3.4). Catalysed by monoamine oxidase: aofH_1, aofH_2; primary-amine oxidase: DWG14_01996.
- Phylloquinone <=> Phylloquinol. Phylloquinone + NADH + H+ <=> Phylloquinol + NAD+ (R03816, EC 1.6.5.2). Catalysed by NAD(P)H dehydrogenase (quinone): qorB_1.
- Glutaminyl-tRNA <=> L-Glutamyl-tRNA(Gln). Glutaminyl-tRNA + L-Glutamate + Orthophosphate + ADP <=> L-Glutamyl-tRNA(Gln) + L-Glutamine + ATP + H2O (R03905, EC 6.3.5.7). Catalysed by aspartyl-tRNA(Asn)/glutamyl-tRNA(Gln) amidotransferase subunit A: gatA (DWG14_02572), aam_2 (DWG14_05283); aspartyl-tRNA(Asn)/glutamyl-tRNA(Gln) amidotransferase subunit B: gatB (DWG14_02570); aspartyl-tRNA(Asn)/glutamyl-tRNA(Gln) amidotransferase subunit C: gatC (DWG14_02573).
- 2',3'-Cyclic CMP <=> 3'-CMP. 2',3'-Cyclic CMP + H2O <=> 3'-CMP (R03929, EC 3.1.4.16). Catalysed by 2',3'-cyclic-nucleotide 2'-phosphodiesterase / 3'-nucleotidase: yfkN, cpdB.
- 3'-CMP <=> Cytidine. 3'-CMP + H2O <=> Cytidine + Orthophosphate (R02370, EC 3.1.3.6). Catalysed by 2',3'-cyclic-nucleotide 2'-phosphodiesterase / 3'-nucleotidase: yfkN, cpdB.
- 3-Hydroxyisovaleryl-CoA <=> 3-Methylcrotonyl-CoA. 3-Hydroxyisovaleryl-CoA <=> 3-Methylcrotonyl-CoA + H2O (R04137, EC 4.2.1.17). Catalysed by enoyl-CoA hydratase: echA8_1; 3-hydroxyacyl-CoA dehydrogenase / enoyl-CoA hydratase / 3-hydroxybutyryl-CoA epimerase: fadJ_1.
- Globoside <=> alpha-D-Galactosyl-(1->4)-beta-D-galactosyl-(1->4)-beta-D-glucosyl-(1<->1)-ceramide. alpha-D-Galactosyl-(1->4)-beta-D-galactosyl-(1->4)-beta-D-glucosyl-(1<->1)-ceramide + N-Acetyl-D-galactosamine <=> Globoside + H2O (R04184, EC 3.2.1.52). Catalysed by hexosaminidase: DWG14_03250, exo_I.
- alpha-D-Galactosyl-(1->4)-beta-D-galactosyl-(1->4)-beta-D-glucosyl-(1<->1)-ceramide <=> Lactosylceramide. alpha-D-Galactosyl-(1->4)-beta-D-galactosyl-(1->4)-beta-D-glucosyl-(1<->1)-ceramide + H2O <=> D-Galactose + Lactosylceramide (R03618, EC 3.2.1.22). Catalysed by alpha-galactosidase: agaA_1, agaSK_1, chiA2_3, galA, agaSK_2, agaA_2, agaSK_3, DWG14_08405.
- (2S,3S)-3-Hydroxy-2-methylbutanoyl-CoA <=> 2-Methylacetoacetyl-CoA. (2S,3S)-3-Hydroxy-2-methylbutanoyl-CoA + NAD+ <=> 2-Methylacetoacetyl-CoA + NADH + H+ (R04203, EC 1.1.1.35). Catalysed by 3-hydroxyacyl-CoA dehydrogenase / enoyl-CoA hydratase / 3-hydroxybutyryl-CoA epimerase: fadJ_1.
- (2S,3S)-3-Hydroxy-2-methylbutanoyl-CoA <=> 2-Methylbut-2-enoyl-CoA. (2S,3S)-3-Hydroxy-2-methylbutanoyl-CoA <=> 2-Methylbut-2-enoyl-CoA + H2O (R04204, EC 4.2.1.17). Catalysed by enoyl-CoA hydratase: echA8_1; 3-hydroxyacyl-CoA dehydrogenase / enoyl-CoA hydratase / 3-hydroxybutyryl-CoA epimerase: fadJ_1.
- 2-Methylbut-2-enoyl-CoA <=> (S)-2-Methylbutanoyl-CoA. (S)-2-Methylbutanoyl-CoA + Acceptor <=> 2-Methylbut-2-enoyl-CoA + Reduced acceptor (R03172, EC 1.3.8.5, 1.3.8.7). Catalysed by acyl-CoA dehydrogenase: bbsG_1, bbsG_2, DWG14_08214; short-chain 2-methylacyl-CoA dehydrogenase: mmgC_4.
- (1E)-4-Oxobut-1-ene-1,2,4-tricarboxylate <=> (1E,3E)-4-Hydroxybuta-1,3-diene-1,2,4-tricarboxylate (R07839, EC 5.3.2.8). Catalysed by 4-oxalomesaconate tautomerase: galD (DWG14_01306).
- 4-Hydroxyphenylethanol <=> 4-Hydroxyphenylacetaldehyde. 4-Hydroxyphenylethanol + NAD+ <=> 4-Hydroxyphenylacetaldehyde + NADH + H+ (R04304, EC 1.1.1.90). Catalysed by aryl-alcohol dehydrogenase: xylB_1.
- O-1-Alk-1-enyl-2-acyl-sn-glycero-3-phosphoethanolamine <=> 1-Alkenyl-2-acylglycerol. O-1-Alk-1-enyl-2-acyl-sn-glycero-3-phosphoethanolamine + H2O <=> 1-Alkenyl-2-acylglycerol + Ethanolamine phosphate (R07381, EC 3.1.4.3). Catalysed by phospholipase C: plcN_1, plcN_2.
- 4-Carboxy-4-hydroxy-2-oxoadipate <=> (1E)-4-Oxobut-1-ene-1,2,4-tricarboxylate. 4-Carboxy-4-hydroxy-2-oxoadipate <=> (1E)-4-Oxobut-1-ene-1,2,4-tricarboxylate + H2O (R04478, EC 4.2.1.83). Catalysed by 4-oxalomesaconate hydratase: galB (DWG14_01308).
- N-Acetyl-D-galactosaminyl-(N-acetylneuraminyl)-D-galactosyl-D-glucosylceramide <=> GM3. N-Acetyl-D-galactosaminyl-(N-acetylneuraminyl)-D-galactosyl-D-glucosylceramide + H2O <=> GM3 + N-Acetyl-D-galactosamine (R04586, EC 3.2.1.52). Catalysed by hexosaminidase: DWG14_03250, exo_I.
- 3-(3-Hydroxyphenyl)propanoic acid <=> 3-(2,3-Dihydroxyphenyl)propanoate. 3-(3-Hydroxyphenyl)propanoic acid + Oxygen + NADH + H+ <=> 3-(2,3-Dihydroxyphenyl)propanoate + H2O + NAD+ (R06786, EC 1.14.13.127). Catalysed by 3-(3-hydroxy-phenyl)propionate hydroxylase: mhpA_1, mhpA_2.
- Phenylpropanoate <=> cis-3-(Carboxy-ethyl)-3,5-cyclo-hexadiene-1,2-diol. Phenylpropanoate + Oxygen + NADH + H+ <=> cis-3-(Carboxy-ethyl)-3,5-cyclo-hexadiene-1,2-diol + NAD+ (R06782, EC 1.14.12.19). Catalysed by 3-phenylpropionate/trans-cinnamate dioxygenase ferredoxin reductase component: thcD_1, thcD_2, bedA_1, camA, thcD_3; 3-phenylpropionate/trans-cinnamate dioxygenase ferredoxin component: hcaC_1, hcaC_2.
- 5-Hydroxyindoleacetaldehyde <=> 5-Hydroxyindoleacetate. 5-Hydroxyindoleacetaldehyde + NAD+ + H2O <=> 5-Hydroxyindoleacetate + H+ + NADH (R04903, EC 1.2.1.3). Catalysed by aldehyde dehydrogenase (NAD+): betB_1, aldA, yfmT, geoB_1, ald_2, alkH, geoB_2.
- 5-Hydroxykynurenamine <=> 4,6-Dihydroxyquinoline. 5-Hydroxykynurenamine + H2O + Oxygen <=> 4,6-Dihydroxyquinoline + Ammonia + Hydrogen peroxide + H2O (R04908, EC 1.4.3.4). Catalysed by monoamine oxidase: aofH_1, aofH_2.
- Se-Methyl-L-selenocysteine <=> Methaneselenol. Se-Methyl-L-selenocysteine + H2O <=> Pyruvate + Ammonia + Methaneselenol (R09366, EC 4.4.1.1). Catalysed by cystathionine gamma-lyase: mdeA.
- L-Selenocysteine <=> L-Selenocystathionine. O-Phosphorylhomoserine + L-Selenocysteine <=> L-Selenocystathionine + Orthophosphate (R04944, EC 2.5.1.48). Catalysed by cystathionine gamma-synthase: metB.
- L-Selenocystathionine <=> Selenohomocysteine. L-Selenocystathionine + H2O <=> Selenohomocysteine + Ammonia + Pyruvate (R04941, EC 4.4.1.13). Catalysed by cysteine-S-conjugate beta-lyase: DWG14_01148.
- Selenohomocysteine <=> L-Selenomethionine. Selenohomocysteine + 5-Methyltetrahydropteroyltri-L-glutamate <=> L-Selenomethionine + Tetrahydropteroyltri-L-glutamate (R09365, EC 2.1.1.13, 2.1.1.14). Catalysed by 5-methyltetrahydrofolate--homocysteine methyltransferase: metH; 5-methyltetrahydropteroyltriglutamate--homocysteine methyltransferase: metE.
- L-Selenomethionine <=> Methaneselenol. L-Selenomethionine + H2O <=> Methaneselenol + Ammonia + 2-Oxobutanoate (R04770, EC 4.4.1.1, 4.4.1.11). Catalysed by cystathionine gamma-lyase: mdeA; methionine-gamma-lyase: mgl_1.
- L-Selenomethionine <=> Selenomethionyl-tRNA(Met). ATP + L-Selenomethionine + tRNA(Met) <=> AMP + Diphosphate + Selenomethionyl-tRNA(Met) (R04773, EC 6.1.1.10). Catalysed by methionyl-tRNA synthetase: metG_1 (DWG14_04164), metG_2 (DWG14_06027).
- L-Selenocysteine <=> L-Selenocystathionine. O-Succinyl-L-homoserine + L-Selenocysteine <=> L-Selenocystathionine + Succinate (R04946, EC 2.5.1.48). Catalysed by cystathionine gamma-synthase: metB.
- GA2 <=> Lactosylceramide. GA2 + H2O <=> Lactosylceramide + N-Acetyl-D-galactosamine (R03492, EC 3.2.1.52). Catalysed by hexosaminidase: DWG14_03250, exo_I.
- 2',3'-Cyclic GMP <=> Guanosine 3'-phosphate. 2',3'-Cyclic GMP + H2O <=> Guanosine 3'-phosphate (R05135, EC 3.1.4.16). Catalysed by 2',3'-cyclic-nucleotide 2'-phosphodiesterase / 3'-nucleotidase: yfkN, cpdB.
- Guanosine 3'-phosphate <=> Guanosine. Guanosine 3'-phosphate + H2O <=> Guanosine + Orthophosphate (R02148, EC 3.1.3.6). Catalysed by 2',3'-cyclic-nucleotide 2'-phosphodiesterase / 3'-nucleotidase: yfkN, cpdB.
- trans-3-Chloroacrylic acid <=> trans-3-Chloroallyl aldehyde. trans-3-Chloroallyl aldehyde + H2O <=> trans-3-Chloroacrylic acid + 2 H+ (R05237, EC 1.2.1.3). Catalysed by aldehyde dehydrogenase (NAD+): betB_1, aldA, yfmT, geoB_1, ald_2, alkH, geoB_2.
- trans-3-Chloroallyl aldehyde <=> trans-3-Chloro-2-propene-1-ol. trans-3-Chloro-2-propene-1-ol + NAD+ <=> trans-3-Chloroallyl aldehyde + NADH + H+ (R05233, EC 1.1.1.1). Catalysed by S-(hydroxymethyl)glutathione dehydrogenase / alcohol dehydrogenase: adhD_2, DWG14_06749; alcohol dehydrogenase, propanol-preferring: adh_2, DWG14_05389, DWG14_08311.
- cis-3-Chloroacrylic acid <=> cis-3-Chloroallyl aldehyde. cis-3-Chloroallyl aldehyde + H2O <=> cis-3-Chloroacrylic acid + 2 H+ (R05238, EC 1.2.1.3). Catalysed by aldehyde dehydrogenase (NAD+): betB_1, aldA, yfmT, geoB_1, ald_2, alkH, geoB_2.
- cis-3-Chloroallyl aldehyde <=> cis-3-Chloro-2-propene-1-ol. cis-3-Chloro-2-propene-1-ol + NAD+ <=> cis-3-Chloroallyl aldehyde + NADH + H+ (R05234, EC 1.1.1.1). Catalysed by S-(hydroxymethyl)glutathione dehydrogenase / alcohol dehydrogenase: adhD_2, DWG14_06749; alcohol dehydrogenase, propanol-preferring: adh_2, DWG14_05389, DWG14_08311.
- Chloroacetic acid <=> Chloroacetaldehyde. Chloroacetaldehyde + NAD+ + H2O <=> Chloroacetic acid + NADH + H+ (R05286, EC 1.2.1.3). Catalysed by aldehyde dehydrogenase (NAD+): betB_1, aldA, yfmT, geoB_1, ald_2, alkH, geoB_2.
- Chloroacetic acid <=> Glycolate. Chloroacetic acid + H2O <=> Glycolate + Hydrochloric acid (R05287, EC 3.8.1.2, 3.8.1.3). Catalysed by 2-haloacid dehalogenase: DWG14_00512; haloacetate dehalogenase: DWG14_04513.
- Adipate semialdehyde <=> Adipate. Adipate semialdehyde + NADP+ + H2O <=> Adipate + NADPH + H+ (R05099, EC 1.2.1.4). Catalysed by NADP-dependent aldehyde dehydrogenase: aldH (DWG14_06529).
- 2-Chloromaleylacetate <=> 2-Maleylacetate. 2-Chloromaleylacetate + NADH <=> 2-Maleylacetate + NAD+ + Cl- (R05355, EC 1.3.1.32). Catalysed by maleylacetate reductase: tfdF_1, tfdF_2, tfdF_3, tfdF_4.
- cis-2-Chloro-4-carboxymethylenebut-2-en-1,4-olide <=> 2-Chloromaleylacetate. cis-2-Chloro-4-carboxymethylenebut-2-en-1,4-olide + H2O <=> 2-Chloromaleylacetate (R05511, EC 3.1.1.45). Catalysed by carboxymethylenebutenolidase: clcD_1, clcD_2.
- 4-Chlorophenol <=> 4-Chlorocatechol. 4-Chlorophenol + Oxygen + NADPH + H+ <=> 4-Chlorocatechol + NADP+ + H2O (R05441, EC 1.14.13.20). Catalysed by 2,4-dichlorophenol 6-monooxygenase: tfdB_1 (DWG14_00198), tfdB_2 (DWG14_01104).
- Cobalt-precorrin 3 <=> Cobalt-precorrin 4. Cobalt-precorrin 3 + S-Adenosyl-L-methionine <=> Cobalt-precorrin 4 + S-Adenosyl-L-homocysteine (R05809, EC 2.1.1.131). Catalysed by cobalt-precorrin 5A hydrolase / cobalt-factor III methyltransferase / precorrin-3B C17-methyltransferase: cbiH.
- L-Allothreonine <=> Glycine. L-Allothreonine <=> Glycine + Acetaldehyde (R06171, EC 4.1.2.48). Catalysed by threonine aldolase: ltaE_3.
- (R,R)-Tartaric acid <=> 2-Hydroxy-3-oxosuccinate. (R,R)-Tartaric acid + NAD+ <=> 2-Hydroxy-3-oxosuccinate + NADH + H+ (R06180, EC 1.1.1.93). Catalysed by tartrate dehydrogenase/decarboxylase / D-malate dehydrogenase: dmlA.
- 4-Fluorocatechol <=> 3-Fluoro-cis,cis-muconate. 4-Fluorocatechol + Oxygen <=> 3-Fluoro-cis,cis-muconate (R08115, EC 1.13.11.1). Catalysed by catechol 1,2-dioxygenase: chqB_2.
- 4-Fluoromuconolactone <=> 2-Maleylacetate. 4-Fluoromuconolactone + H2O <=> 2-Maleylacetate + Hydrofluoric acid (R08121, EC 3.1.1.45). Catalysed by carboxymethylenebutenolidase: clcD_1, clcD_2.
- 7,9,12-Decaketide intermediate 4 <=> 7,9,12-Decaketide intermediate 5. 7,9,12-Decaketide intermediate 4 + NADPH + H+ <=> 7,9,12-Decaketide intermediate 5 + NADP+ (R09264, EC 1.1.1.-). Catalysed by ketoreductase: actIII_2.
- 1D-chiro-Inositol <=> 1-Keto-D-chiro-inositol. 1D-chiro-Inositol + NAD+ <=> 1-Keto-D-chiro-inositol + NADH + H+ (R09951, EC 1.1.1.369). Catalysed by myo-inositol 2-dehydrogenase / D-chiro-inositol 1-dehydrogenase: idhA, iolG_1, iolX_1.
- Linamarin <=> Acetone cyanohydrin. Linamarin + H2O <=> Acetone cyanohydrin + beta-D-Glucose (R10040, EC 3.2.1.21). Catalysed by beta-glucosidase: xyl3A_1, DWG14_02056, xyl3A_2, DWG14_02535, bglB_2; beta-glucosidase: DWG14_01116, DWG14_05308, bglA_3, bglA_4.
- Propan-2-ol <=> Acetone. Propan-2-ol + NAD+ <=> Acetone + NADH + H+ (R10703, EC 1.1.1.-). Catalysed by alcohol dehydrogenase: adh_1 (DWG14_00308).
- (S)-2-Aminobutanoate <=> 2-Oxobutanoate. (S)-2-Aminobutanoate + 2-Oxoglutarate <=> 2-Oxobutanoate + L-Glutamate (R10991, EC 2.6.1.42). Catalysed by branched-chain amino acid aminotransferase: ilvE_1, ilvE_2.
- (S)-2-Aminobutanoate <=> gamma-L-Glutamyl-L-2-aminobutyrate. ATP + L-Glutamate + (S)-2-Aminobutanoate <=> ADP + Orthophosphate + gamma-L-Glutamyl-L-2-aminobutyrate (R10993, EC 6.3.2.2). Catalysed by glutamate---cysteine ligase: egtA.
- Bilirubin <=> Biliverdin. Bilirubin + Oxidised coenzyme F420-(gamma-Glu)n <=> Biliverdin + Reduced coenzyme F420-(gamma-Glu)n (R12481, EC 1.3.98.-). Catalysed by F420H(2)-dependent biliverdin reductase: DWG14_03983.
- Daidzin <=> Daidzein. Daidzin + H2O <=> Daidzein + beta-D-Glucose (R13051, EC 3.2.1.21). Catalysed by beta-glucosidase: xyl3A_1, DWG14_02056, xyl3A_2, DWG14_02535, bglB_2; beta-glucosidase: DWG14_01116, DWG14_05308, bglA_3, bglA_4.
- Acyl-[acyl-carrier protein] + Malonyl-[acyl-carrier protein] <=> 3-Oxoacyl-[acyl-carrier protein] + CO2 + Acyl-carrier protein (R02768, EC 2.3.1.179). Catalysed by 3-oxoacyl-[acyl-carrier-protein] synthase II: fabF_1, fabF_2.

## Other genes on the map
- DWG14_03651: hypothetical protein [K00507; EC 1.14.19.1]
- DWG14_04929: hypothetical protein [K00507; EC 1.14.19.1]
- atpB (DWG14_02775): ATP synthase subunit a [K02108]
- atpF (DWG14_02773): ATP synthase subunit b [K02109]
- atpE (DWG14_02774): ATP synthase subunit c [K02110]
- atpA (DWG14_02771): ATP synthase subunit alpha [K02111; EC 7.1.2.2, 7.2.2.1]
- atpD (DWG14_02769): ATP synthase subunit beta [K02112; EC 7.1.2.2, 7.2.2.1]
- atpH (DWG14_02772): ATP synthase subunit delta [K02113]
- atpC (DWG14_02768): ATP synthase epsilon chain [K02114]
- atpG (DWG14_02770): ATP synthase gamma chain [K02115]
- ctaD_1 (DWG14_06176): putative cytochrome c oxidase subunit 1 [K02274; EC 7.1.1.9]
- ctaD_2 (DWG14_06676): putative cytochrome c oxidase subunit 1 [K02274; EC 7.1.1.9]
- ctaC (DWG14_06175): Cytochrome c oxidase subunit 2 [K02275; EC 7.1.1.9]
- ctaE (DWG14_06180): putative cytochrome c oxidase subunit 3 [K02276; EC 7.1.1.9]
- fucU (DWG14_07245): L-fucose mutarotase [K02431; EC 5.1.3.29]
- nagB (DWG14_02899): Glucosamine-6-phosphate deaminase [K02564; EC 3.5.99.6]
- pbpB (DWG14_06243): Penicillin-binding protein PbpB [K03587; EC 3.4.16.4]
- ophA1 (DWG14_00020): Phthalate dioxygenase reductase [K03863]
- pht2 (DWG14_00047): Phthalate 4,5-dioxygenase oxygenase reductase subunit [K03863]
- yjlD (DWG14_01577): NADH dehydrogenase-like protein YjlD [K03885; EC 1.6.5.9]
- DWG14_01711: NADH dehydrogenase-like protein [K03885; EC 1.6.5.9]
- DWG14_04497: NADH dehydrogenase-like protein [K03885; EC 1.6.5.9]
- DWG14_04972: NADH dehydrogenase-like protein [K03885; EC 1.6.5.9]
- DWG14_07138: NADH dehydrogenase-like protein [K03885; EC 1.6.5.9]
- DWG14_07950: NADH dehydrogenase-like protein [K03885; EC 1.6.5.9]
- qcrC (DWG14_06181): Cytochrome bc1 complex cytochrome c subunit [K03889; EC 7.1.1.8]
- qcrA (DWG14_06182): Cytochrome bc1 complex Rieske iron-sulfur subunit [K03890; EC 7.1.1.8]
- qcrB_1 (DWG14_00942): Cytochrome bc1 complex cytochrome b subunit [K03891; EC 7.1.1.8]
- qcrB_2 (DWG14_06183): Cytochrome bc1 complex cytochrome b subunit [K03891; EC 7.1.1.8]
- pbpA_1 (DWG14_02837): Penicillin-binding protein A [K05364]
- pbpA_2 (DWG14_04225): Penicillin-binding protein A [K05364]
- pbpA_4 (DWG14_06526): Penicillin-binding protein A [K05364]
- ponA1_1 (DWG14_03073): Penicillin-binding protein 1A [K05366; EC 2.4.99.28, 3.4.16.4]
- mrdA (DWG14_05553): Peptidoglycan D,D-transpeptidase MrdA [K05515; EC 3.4.16.4]
- dacD (DWG14_03278): D-alanyl-D-alanine carboxypeptidase DacD [K07258; EC 3.4.16.4]
- DWG14_04186: D-alanyl-D-alanine carboxypeptidase [K07258; EC 3.4.16.4]
- dacF (DWG14_04825): D-alanyl-D-alanine carboxypeptidase DacF [K07258; EC 3.4.16.4]
- dac (DWG14_03786): D-alanyl-D-alanine carboxypeptidase [K07259; EC 3.4.16.4, 3.4.21.-]
- DWG14_03417: hypothetical protein [K14340; EC 2.4.1.-]
- sapM (DWG14_01541): Phosphatidylinositol-3-phosphatase [K21302; EC 3.1.3.64]
- desA3 (DWG14_08320): NADPH-dependent stearoyl-CoA 9-desaturase [K22769; EC 1.14.19.-]
- DWG14_08321: NADPH oxidoreductase [K22770]
- ctaF (DWG14_06177): Cytochrome c oxidase polypeptide 4 [K27109; EC 7.1.1.9]

## Modules complete in this genome
- Valine/isoleucine biosynthesis, pyruvate => valine / 2-oxobutanoate => isoleucine (M00019)
- Serine biosynthesis, glycerate-3P => serine (M00020)
- GABA (gamma-Aminobutyrate) shunt (M00027)
- C10-C20 isoprenoid biosynthesis, bacteria (M00364)
- C10-C20 isoprenoid biosynthesis, archaea (M00365)
- Histidine biosynthesis, PRPP => histidine (M00026)
- Ornithine biosynthesis, glutamate => ornithine (M00028)
- De novo purine biosynthesis, PRPP + glutamine => IMP (M00048)
- Adenine ribonucleotide biosynthesis, IMP => ADP,ATP (M00049)
- Guanine ribonucleotide biosynthesis, IMP => GDP,GTP (M00050)
- Pyrimidine ribonucleotide biosynthesis, UMP => UDP/UTP,CDP/CTP (M00052)
- Ectoine biosynthesis, aspartate => ectoine (M00033)
- Deoxyribonucleotide biosynthesis, ADP/GDP/CDP/UDP => dATP/dGTP/dCTP/dUTP (M00053)
- beta-Oxidation, acyl-CoA synthesis (M00086)
- GABA biosynthesis, eukaryotes, putrescine => GABA (M00135)
- Cysteine biosynthesis, homocysteine + serine => cysteine (M00338)
- NADH:quinone oxidoreductase, prokaryotes (M00144)
- Succinate dehydrogenase, prokaryotes (M00149)
- Citrate cycle, first carbon oxidation, oxaloacetate => 2-oxoglutarate (M00010)
- Citrate cycle, second carbon oxidation, 2-oxoglutarate => oxaloacetate (M00011)
- Glycolysis, core module involving three-carbon compounds (M00002)
- Gluconeogenesis, oxaloacetate => fructose-6P (M00003)
- Pentose phosphate pathway (Pentose phosphate cycle) (M00004)
- PRPP biosynthesis, ribose-5P => PRPP (M00005)
- Pentose phosphate pathway, oxidative phase, glucose-6P => ribulose-5P (M00006)
- Glycolysis (Embden-Meyerhof pathway), glucose => pyruvate (M00001)
- NAD biosynthesis, aspartate => quinolinate => NAD (M00115)
- Pantothenate biosynthesis, valine/L-aspartate => pantothenate (M00119)
- Pentose phosphate pathway, non-oxidative phase, fructose-6P => ribose-5P (M00007)
- Citrate cycle (TCA cycle, Krebs cycle) (M00009)
- Proline biosynthesis, glutamate => proline (M00015)
- Lysine biosynthesis, succinyl-DAP pathway, aspartate => lysine (M00016)
- Methionine biosynthesis, aspartate => homoserine => methionine (M00017)
- Threonine biosynthesis, aspartate => homoserine => threonine (M00018)
- Coenzyme A biosynthesis, pantothenate => CoA (M00120)
- Cobalamin biosynthesis, cobyrinate a,c-diamide => cobalamin (M00122)
- Biotin biosynthesis, pimeloyl-ACP/CoA => biotin (M00123)
- C5 isoprenoid biosynthesis, non-mevalonate pathway (M00096)
- Lycopene biosynthesis, geranylgeranyl-PP => lycopene (M00097)
- Propanoyl-CoA metabolism, propanoyl-CoA => succinyl-CoA (M00741)
- Assimilatory sulfate reduction, sulfate => H2S (M00176)
- Purine degradation, xanthine => urea (M00546)
- Cytochrome bc1 complex respiratory unit (M00151)
- Cytochrome c oxidase, prokaryotes (M00155)
- UDP-Glc biosynthesis, Glc => UDP-Glc (M00549)
- Betaine biosynthesis, choline => betaine (M00555)
- Glycine cleavage system (M00621)
- Galactose degradation, Leloir pathway, galactose => alpha-D-glucose-1P (M00632)
- UDP-Gal biosynthesis, Gal => UDP-Gal (M00554)
- Isoleucine biosynthesis, threonine => 2-oxobutanoate => isoleucine (M00570)
- F-type ATPase, prokaryotes and chloroplasts (M00157)
- Phosphate acetyltransferase-acetate kinase pathway, acetyl-CoA => acetate (M00579)
- Leucine biosynthesis, 2-oxoisovalerate => 2-oxoisocaproate (M00432)
- CAM (Crassulacean acid metabolism), dark (M00168)
- Pyruvate oxidation, pyruvate => acetyl-CoA (M00307)
- beta-Oxidation (M00087)
- Phosphatidylcholine (PC) biosynthesis, PE => PC (M00091)
- Phosphatidylethanolamine (PE) biosynthesis, PA => PS => PE (M00093)
- Arginine biosynthesis, ornithine => arginine (M00844)
- Siroheme biosynthesis, glutamyl-tRNA => siroheme (M00846)
- dTDP-L-Rha biosynthesis, Glc-1P => dTDP-L-Rha (M00793)
- Lipoic acid biosynthesis, plants and bacteria, octanoyl-ACP => dihydrolipoyl-E2/H (M00881)
- Pyrimidine deoxyribonucleotide biosynthesis, UDP => dTTP (M00938)
- Proline degradation, proline => glutamate (M00970)
- Proline metabolism (M00972)
- Heme biosynthesis, bacteria, glutamyl-tRNA => coproporphyrin III => heme (M00926)
- UDP-GlcNAc biosynthesis, prokaryotes, Fru-6P => UDP-GlcNAc (M00909)
- Adenine ribonucleotide degradation, AMP => Urate (M00958)
- Pyridoxal phosphate biosynthesis, R5P + glyceraldehyde-3P + glutamine => pyridoxal-P (M00916)
- Menaquinone biosynthesis, futalosine pathway (M00930)
- UDP-MurNAc biosynthesis, Fru-6P => UDP-MurNAc (M00995)
- Deferoxamine biosynthesis, lysine => deferoxamine E/B (M01053)
- Ornithine-ammonia cycle (M00978)
- GDP-Man biosynthesis, Fru-6P => GDP-Man (M01000)

## Related pathways
- Glycolysis / Gluconeogenesis; Citrate cycle (TCA cycle); Pentose phosphate pathway; Pentose and glucuronate interconversions; Fructose and mannose metabolism; Galactose metabolism; Ascorbate and aldarate metabolism; Fatty acid biosynthesis; Fatty acid degradation; Ubiquinone and other terpenoid-quinone biosynthesis; Oxidative phosphorylation; Arginine biosynthesis; Purine metabolism; Pyrimidine metabolism; Alanine, aspartate and glutamate metabolism; Tetracycline biosynthesis; Glycine, serine and threonine metabolism; Monobactam biosynthesis; Cysteine and methionine metabolism; Valine, leucine and isoleucine degradation; Valine, leucine and isoleucine biosynthesis; Lysine biosynthesis; Lysine degradation; Penicillin and cephalosporin biosynthesis; Arginine and proline metabolism; Carbapenem biosynthesis; Histidine metabolism; Tyrosine metabolism; Phenylalanine metabolism; Chlorocyclohexane and chlorobenzene degradation; Benzoate degradation; Fluorobenzoate degradation; Tryptophan metabolism; Phenylalanine, tyrosine and tryptophan biosynthesis; Novobiocin biosynthesis; Phenazine biosynthesis; beta-Alanine metabolism; Taurine and hypotaurine metabolism; Phosphonate and phosphinate metabolism; Selenocompound metabolism; Cyanoamino acid metabolism; D-Amino acid metabolism; Glutathione metabolism; Starch and sucrose metabolism; Other glycan degradation; Other types of O-glycan biosynthesis; Mannose type O-glycan biosynthesis; Amino sugar and nucleotide sugar metabolism; Streptomycin biosynthesis; Polyketide sugar unit biosynthesis; Acarbose and validamycin biosynthesis; Lipopolysaccharide biosynthesis; O-Antigen nucleotide sugar biosynthesis; O-Antigen repeat unit biosynthesis; Exopolysaccharide biosynthesis; Peptidoglycan biosynthesis; Teichoic acid biosynthesis; Glycerolipid metabolism; Inositol phosphate metabolism; Glycerophospholipid metabolism; alpha-Linolenic acid metabolism; Sphingolipid metabolism; Pyruvate metabolism; Dioxin degradation; Xylene degradation; Toluene degradation; Chloroalkane and chloroalkene degradation; Naphthalene degradation; Aminobenzoate degradation; Glyoxylate and dicarboxylate metabolism; Nitrotoluene degradation; Propanoate metabolism; Styrene degradation; Butanoate metabolism; C5-Branched dibasic acid metabolism; One carbon pool by folate; Methane metabolism; Carbon fixation by Calvin cycle; Other carbon fixation pathways; Thiamine metabolism; Riboflavin metabolism; Vitamin B6 metabolism; Nicotinate and nicotinamide metabolism; Pantothenate and CoA biosynthesis; Biotin metabolism; Lipoic acid metabolism; Folate biosynthesis; Atrazine degradation; Porphyrin metabolism; Terpenoid backbone biosynthesis; Carotenoid biosynthesis; Pinene, camphor and geraniol degradation; Sesquiterpenoid and triterpenoid biosynthesis; Nitrogen metabolism; Sulfur metabolism; Caprolactam degradation; Degradation of flavonoids; Steroid degradation; Biosynthesis of various antibiotics; Biosynthesis of various plant secondary metabolites; Biosynthesis of unsaturated fatty acids; Biosynthesis of vancomycin group antibiotics; Biosynthesis of type II polyketide backbone; Biosynthesis of type II polyketide products; Biosynthesis of enediyne antibiotics
